Path2Models BMID000000140277: Reactions with no subsystem (part 3 of 8)
Organism: Streptomyces violaceusniger Tu 4113
845 reactions and 1124 genes.

229. Acyl-CoA hydrolase (MNXR10704_i), EC 3.1.2.18, 3.1.2.19, 3.1.2.20
   H2O + acyl-CoA <-> H(+) + CoA + fatty acid anion  (intracellular)
   Genes: MetaCyc_GHK6_3912_MONOMER or MetaCyc_GHK6_5835_MONOMER or MetaCyc_GHK6_7902_MONOMER

230. Carboxylic-ester hydrolase (MNXR59173_i), EC 3.1.1.1
   H(+) + fatty acid anion + a primary alcohol <-> carboxylic ester + H2O  (intracellular)
   Genes: MetaCyc_GHK6_378_MONOMER or MetaCyc_GHK6_3036_MONOMER or MetaCyc_GHK6_5143_MONOMER or MetaCyc_GHK6_6385_MONOMER or MetaCyc_GHK6_7850_MONOMER

231. Acyl phosphate phosphohydrolase (MNXR6741_i), EC 3.6.1.7
   H(+) + fatty acid anion + phosphate <-> acyl monophosphate + H2O  (intracellular)
   Genes: MetaCyc_GHK6_1710_MONOMER

232. MNXR24226_i
   H(+) + NH4(+) <-> NH4(+)  (intracellular)

233. MNXR63351_i
   2 H(+) + H2O + dioxygen + 4-Imidazolone-5-propanoate <-> NH4(+) + formate + 4-oxoglutaramate  (intracellular)

234. MNXR22864_i
   H2O + formyl-isoglutamine <-> formate + L-isoglutamine  (intracellular)

235. glycinamide ribonucleotide transformylase (MNXR2552_i), EC 2.1.2.-
   H(+) + N(2)-formyl-N(1)-(5-phospho-D-ribosyl)glycinamide(2-) + ADP + phosphate <-> ATP + formate + N(1)-(5-phospho-D-ribosyl)glycinamide(1-)  (intracellular)
   Genes: MetaCyc_GHK6_8468_MONOMER

236. MNXR37029_i, EC 3.5.1.9
   H2O + N-formylkynurenine <-> 3 H(+) + L-kynurenine zwitterion + formate  (intracellular)
   Genes: MetaCyc_GHK6_244_MONOMER

237. MNXR3633_i
   H(+) + formate + mycothiol <-> S-formylmycothiol + H2O  (intracellular)

238. Formyl-L-methionyl peptide amidohydrolase (MNXR7342_i), EC 3.5.1.88
   H2O + formyl-L-methionyl peptide <-> H(+) + formate + methionyl peptide  (intracellular)
   Genes: MetaCyc_GHK6_1317_MONOMER or MetaCyc_GHK6_3354_MONOMER or MetaCyc_GHK6_3417_MONOMER or MetaCyc_GHK6_9032_MONOMER

239. MNXR57577_i, EC 4.1.99.17
   3 H(+) + 5'-deoxyadenosine + formate + L-methionine zwitterion + 4-amino-2-methyl-5-phosphonatomethylpyrimidine(2-) + carbon monoxide <-> S-adenosyl-L-methionine + 5-amino-1-(5-phosphonato-D-ribosyl)imidazol-3-ium  (intracellular)
   Genes: MetaCyc_GHK6_9013_MONOMER

240. RXN-13826
   precorrin-7: C44H52N4O14 + S-adenosyl-L-methionine <-> precorrin-8X(7-) + S-adenosyl-L-homocysteine + 2 H(+)  (intracellular)
   Genes: MetaCyc_GHK6_2764_MONOMER or MetaCyc_GHK6_3569_MONOMER

241. RXN-13824
   precorrin-6B + S-adenosyl-L-methionine <-> precorrin-7: C44H52N4O14 + S-adenosyl-L-homocysteine + CO(2) + 3 H(+)  (intracellular)
   Genes: MetaCyc_GHK6_2764_MONOMER or MetaCyc_GHK6_3569_MONOMER

242. MNXR21572_i, EC 2.1.1.170
   N7-methylguanine527 in 16S rRNA + S-adenosyl-L-homocysteine <-> guanine527 in 16S rRNA + S-adenosyl-L-methionine  (intracellular)
   Genes: MetaCyc_GHK6_9059_MONOMER

243. MNXR49698_i, EC 2.1.1.-
   S-adenosyl-L-homocysteine + a methylated methyl acceptor <-> S-adenosyl-L-methionine + a demethylated methyl acceptor  (intracellular)

244. MNXR6043_i, EC 2.1.1.107
   S-adenosyl-L-homocysteine + precorrin-2(7-) <-> S-adenosyl-L-methionine + precorrin-1(8-)  (intracellular)
   Genes: MetaCyc_GHK6_2766_MONOMER

245. S-adenosyl-L-methionine:uroporphyrinogen-III C-methyltransferase (MNXR5475_i), EC 2.1.1.107
   H(+) + S-adenosyl-L-homocysteine + precorrin-1(8-) <-> S-adenosyl-L-methionine + uroporphyrinogen III(8-)  (intracellular)
   Genes: MetaCyc_GHK6_2766_MONOMER

246. MNXR32316_i, EC 2.1.1.152
   H(+) + S-adenosyl-L-homocysteine + acetate + precorrin-6A <-> precorrin-5(8-) + S-adenosyl-L-methionine + H2O  (intracellular)
   Genes: MetaCyc_GHK6_3574_MONOMER

247. MNXR4115_i, EC 2.1.1.130
   H(+) + precorrin-3A(7-) + S-adenosyl-L-homocysteine <-> S-adenosyl-L-methionine + precorrin-2(7-)  (intracellular)
   Genes: MetaCyc_GHK6_3574_MONOMER

248. MNXR63613_i, EC 4.99.1.3
   4 H(+) + cobalt-precorrin-2 <-> precorrin-2(7-) + Co(2+)  (intracellular)

249. MNXR9219_i, EC 2.1.1.196
   2 H(+) + S-adenosyl-L-methionine + cobalt-precorrin-7 <-> CO(2) + S-adenosyl-L-homocysteine + cobalt-precorrin-8x  (intracellular)
   Genes: MetaCyc_GHK6_3569_MONOMER

250. MNXR37818_i
   cobalt-precorrin-8x <-> cobyrinate  (intracellular)
   Genes: MetaCyc_GHK6_3575_MONOMER

251. MNXR63614_i, EC 6.3.5.11
   2 H2O + 2 ATP + 2 L-glutamine zwitterion + cobyrinate <-> 3 H(+) + 2 ADP + 2 L-glutamate + 2 phosphate + cob(II)yrinic acid a,c diamide(4-)  (intracellular)
   Genes: MetaCyc_GHK6_6653_MONOMER or MetaCyc_GHK6_6743_MONOMER or MetaCyc_GHK6_9058_MONOMER

252. MNXR62101_i, EC 1.16.8.1
   3 H(+) + flavin mononucleotide + 2 cob(I)yrinate a,c-diamide <-> FMNH2 + 2 cob(II)yrinic acid a,c diamide(4-)  (intracellular)
   Genes: MetaCyc_GHK6_2765_MONOMER

253. nitrilotriacetate,FMNH2:oxygen oxidoreductase (glyoxylate-forming) (MNXR61228_i), EC 1.14.14.10
   H2O + ammoniodiacetate + flavin mononucleotide + glyoxylate <-> FMNH2 + dioxygen + nitrilotriacetate  (intracellular)
   Genes: MetaCyc_GHK6_4433_MONOMER or MetaCyc_GHK6_6617_MONOMER

254. MNXR63996_i
   2 H(+) + NADH(2-) + actinorhodin intermediate + dioxygen + flavin mononucleotide <-> actinorhodin + FMNH2 + NAD(+)  (intracellular)

255. MNXR55407_i, EC 1.14.14.5
   H(+) + butanal + H2O + flavin mononucleotide + HSO(3)(-) <-> FMNH2 + dioxygen + butane-1-sulfonate  (intracellular)
   Genes: MetaCyc_GHK6_2582_MONOMER

256. MNXR55404_i, EC 1.14.14.5
   H(+) + H2O + glycolaldehyde + flavin mononucleotide + HSO(3)(-) <-> 2-hydroxyethane-1-sulfonate + FMNH2 + dioxygen  (intracellular)
   Genes: MetaCyc_GHK6_2582_MONOMER

257. MNXR23444_i, EC 1.14.99.40
   H(+) + NADH(2-) + FMNH2 + dioxygen <-> 5,6-dimethylbenzimidazole + D-erythrose 4-phosphate(2-) + unknown + NAD(+)  (intracellular)
   Genes: MetaCyc_GHK6_2765_MONOMER

258. MNXR20946_i
   inosine + chorismate(2-) + unknown <-> futalosine  (intracellular)
   Genes: MetaCyc_GHK6_529_MONOMER

259. MNXR20947_i
   cyclic dehypoxanthinylfutalosinate <-> unknown + 1,4-dihydroxy-6-naphthoate  (intracellular)
   Genes: MetaCyc_GHK6_8554_MONOMER

260. MNXR61443_i, EC 1.1.1.178
   H(+) + NADH(2-) + 2-methylacetoacetyl-CoA(4-) <-> 2-methyl-3-hydroxybutyryl-CoA + NAD(+)  (intracellular)
   Genes: MetaCyc_GHK6_3130_MONOMER

261. MNXR64201_i, EC 4.2.1.17
   H2O + 2-methylbut-2-enoyl-CoA <-> 2-methyl-3-hydroxybutyryl-CoA  (intracellular)
   Genes: MetaCyc_GHK6_748_MONOMER or MetaCyc_GHK6_763_MONOMER or MetaCyc_GHK6_1236_MONOMER or MetaCyc_GHK6_1570_MONOMER or MetaCyc_GHK6_2334_MONOMER or MetaCyc_GHK6_2627_MONOMER or MetaCyc_GHK6_3123_MONOMER or MetaCyc_GHK6_3131_MONOMER or MetaCyc_GHK6_3618_MONOMER or MetaCyc_GHK6_3876_MONOMER or MetaCyc_GHK6_4146_MONOMER or MetaCyc_GHK6_4693_MONOMER or MetaCyc_GHK6_5341_MONOMER or MetaCyc_GHK6_5550_MONOMER or MetaCyc_GHK6_5842_MONOMER or MetaCyc_GHK6_6073_MONOMER or MetaCyc_GHK6_6731_MONOMER or MetaCyc_GHK6_8344_MONOMER or MetaCyc_GHK6_8531_MONOMER

262. (S)-3-methyl-2-oxopentanoate:NAD+ 2-oxidoreductase (CoA-methylbutanoylating) (MNXR32040_i), EC 1.2.1.-, 1.2.1.25
   CoA + (S)-3-methyl-2-oxovalerate + NAD(+) <-> NADH(2-) + CO(2) + 2-methylbutanoyl-CoA  (intracellular)
   Genes: MetaCyc_GHK6_3869_MONOMER

263. MNXR36760_i, EC 1.3.8.5
   an oxidized electron-transfer flavoprotein + 2-methylbutanoyl-CoA <-> a reduced electron-transfer flavoprotein + 2-methylbut-2-enoyl-CoA  (intracellular)

264. MNXR63112_i, EC 1.3.8.7
   an oxidized electron-transfer flavoprotein + decanoyl-CoA <-> a reduced electron-transfer flavoprotein + trans-dec-2-enoyl-CoA  (intracellular)
   Genes: MetaCyc_GHK6_38_MONOMER or MetaCyc_GHK6_78_MONOMER or MetaCyc_GHK6_735_MONOMER or MetaCyc_GHK6_736_MONOMER or MetaCyc_GHK6_740_MONOMER or MetaCyc_GHK6_756_MONOMER or MetaCyc_GHK6_1802_MONOMER or MetaCyc_GHK6_2283_MONOMER or MetaCyc_GHK6_2583_MONOMER or MetaCyc_GHK6_2947_MONOMER or MetaCyc_GHK6_3117_MONOMER or MetaCyc_GHK6_3122_MONOMER or MetaCyc_GHK6_3126_MONOMER or MetaCyc_GHK6_3128_MONOMER or MetaCyc_GHK6_3356_MONOMER or MetaCyc_GHK6_3619_MONOMER or MetaCyc_GHK6_3622_MONOMER or MetaCyc_GHK6_3623_MONOMER or MetaCyc_GHK6_3888_MONOMER or MetaCyc_GHK6_3889_MONOMER or MetaCyc_GHK6_4171_MONOMER or MetaCyc_GHK6_4204_MONOMER or MetaCyc_GHK6_4591_MONOMER or MetaCyc_GHK6_4692_MONOMER or MetaCyc_GHK6_4771_MONOMER or MetaCyc_GHK6_5049_MONOMER or MetaCyc_GHK6_5248_MONOMER or MetaCyc_GHK6_5569_MONOMER or MetaCyc_GHK6_5670_MONOMER or MetaCyc_GHK6_5806_MONOMER or MetaCyc_GHK6_6019_MONOMER or MetaCyc_GHK6_6532_MONOMER or MetaCyc_GHK6_6577_MONOMER or MetaCyc_GHK6_6625_MONOMER or MetaCyc_GHK6_7903_MONOMER or MetaCyc_GHK6_7908_MONOMER or MetaCyc_GHK6_8255_MONOMER or MetaCyc_GHK6_8533_MONOMER

265. MNXR62459_i, EC 1.3.8.7
   an oxidized electron-transfer flavoprotein + a medium-chain 2,3,4-saturated fatty acyl CoA <-> a reduced electron-transfer flavoprotein + a medium-chain trans-2,3-dehydroacyl-CoA  (intracellular)
   Genes: MetaCyc_GHK6_38_MONOMER or MetaCyc_GHK6_78_MONOMER or MetaCyc_GHK6_735_MONOMER or MetaCyc_GHK6_736_MONOMER or MetaCyc_GHK6_740_MONOMER or MetaCyc_GHK6_756_MONOMER or MetaCyc_GHK6_1802_MONOMER or MetaCyc_GHK6_2283_MONOMER or MetaCyc_GHK6_2583_MONOMER or MetaCyc_GHK6_2947_MONOMER or MetaCyc_GHK6_3117_MONOMER or MetaCyc_GHK6_3122_MONOMER or MetaCyc_GHK6_3126_MONOMER or MetaCyc_GHK6_3128_MONOMER or MetaCyc_GHK6_3356_MONOMER or MetaCyc_GHK6_3619_MONOMER or MetaCyc_GHK6_3622_MONOMER or MetaCyc_GHK6_3623_MONOMER or MetaCyc_GHK6_3888_MONOMER or MetaCyc_GHK6_3889_MONOMER or MetaCyc_GHK6_4171_MONOMER or MetaCyc_GHK6_4204_MONOMER or MetaCyc_GHK6_4591_MONOMER or MetaCyc_GHK6_4692_MONOMER or MetaCyc_GHK6_4771_MONOMER or MetaCyc_GHK6_5049_MONOMER or MetaCyc_GHK6_5248_MONOMER or MetaCyc_GHK6_5569_MONOMER or MetaCyc_GHK6_5670_MONOMER or MetaCyc_GHK6_5806_MONOMER or MetaCyc_GHK6_6019_MONOMER or MetaCyc_GHK6_6532_MONOMER or MetaCyc_GHK6_6577_MONOMER or MetaCyc_GHK6_6625_MONOMER or MetaCyc_GHK6_7903_MONOMER or MetaCyc_GHK6_7908_MONOMER or MetaCyc_GHK6_8255_MONOMER or MetaCyc_GHK6_8533_MONOMER

266. MNXR61857_i, EC 1.3.8.-
   an oxidized electron-transfer flavoprotein + a 2,3,4-saturated fatty acyl CoA <-> a reduced electron-transfer flavoprotein + a trans-2-enoyl-CoA  (intracellular)
   Genes: MetaCyc_GHK6_38_MONOMER or MetaCyc_GHK6_78_MONOMER or MetaCyc_GHK6_735_MONOMER or MetaCyc_GHK6_736_MONOMER or MetaCyc_GHK6_740_MONOMER or MetaCyc_GHK6_756_MONOMER or MetaCyc_GHK6_1802_MONOMER or MetaCyc_GHK6_2283_MONOMER or MetaCyc_GHK6_2583_MONOMER or MetaCyc_GHK6_2947_MONOMER or MetaCyc_GHK6_3117_MONOMER or MetaCyc_GHK6_3122_MONOMER or MetaCyc_GHK6_3126_MONOMER or MetaCyc_GHK6_3128_MONOMER or MetaCyc_GHK6_3356_MONOMER or MetaCyc_GHK6_3619_MONOMER or MetaCyc_GHK6_3622_MONOMER or MetaCyc_GHK6_3623_MONOMER or MetaCyc_GHK6_3888_MONOMER or MetaCyc_GHK6_3889_MONOMER or MetaCyc_GHK6_4171_MONOMER or MetaCyc_GHK6_4204_MONOMER or MetaCyc_GHK6_4591_MONOMER or MetaCyc_GHK6_4692_MONOMER or MetaCyc_GHK6_4771_MONOMER or MetaCyc_GHK6_5049_MONOMER or MetaCyc_GHK6_5248_MONOMER or MetaCyc_GHK6_5569_MONOMER or MetaCyc_GHK6_5670_MONOMER or MetaCyc_GHK6_5806_MONOMER or MetaCyc_GHK6_6019_MONOMER or MetaCyc_GHK6_6532_MONOMER or MetaCyc_GHK6_6577_MONOMER or MetaCyc_GHK6_6625_MONOMER or MetaCyc_GHK6_7903_MONOMER or MetaCyc_GHK6_7908_MONOMER or MetaCyc_GHK6_8255_MONOMER or MetaCyc_GHK6_8533_MONOMER

267. MNXR20180_i, EC 1.3.8.1
   crotonoyl-CoA(4-) + a reduced electron-transfer flavoprotein <-> an oxidized electron-transfer flavoprotein + butanoyl-CoA  (intracellular)

268. MNXR24757_i, EC 1.5.8.3
   H2O + an oxidized electron-transfer flavoprotein + sarcosine <-> a reduced electron-transfer flavoprotein + glycine + formaldehyde  (intracellular)

269. MNXR22082_i, EC 1.14.11.33
   H(+) + CO(2) + a nucleobase within DNA + succinate(2-) + formaldehyde <-> a methylated nucleobase within DNA + 2-oxoglutarate + dioxygen  (intracellular)
   Genes: MetaCyc_GHK6_5125_MONOMER

270. MNXR9564_i, EC 1.14.11.34
   H(+) + N(omega)-hydroxyarginine + CO(2) + succinate(2-) <-> 2-oxoglutarate + dioxygen + L-argininium(1+)  (intracellular)

271. L-Lysine:2-oxoglutarate 6-aminotransferase (MNXR33709_i), EC 2.6.1.36
   2-oxoglutarate + L-lysinium(1+) <-> allysine zwitterion + L-glutamate  (intracellular)

272. MNXR63001_i
   L-glutamate + N-acetylglutaminylglutamine amide <-> L-glutamine zwitterion + N-acetylglutaminylglutamine  (intracellular)
   Genes: MetaCyc_GHK6_2820_MONOMER or MetaCyc_GHK6_7004_MONOMER

273. MNXR36807_i, EC 2.6.1.50
   1-ammonio-1-deoxy-scyllo-inositol + 2-oxoglutaramate <-> L-glutamine zwitterion + 2D-2,3,5/4,6-pentahydroxycyclohexanone  (intracellular)

274. MNXR37199_i, EC 1.1.1.18
   H(+) + NADH(2-) + 2D-2,3,5/4,6-pentahydroxycyclohexanone <-> myo-inositol + NAD(+)  (intracellular)
   Genes: MetaCyc_GHK6_4768_MONOMER or MetaCyc_GHK6_7834_MONOMER

275. RXN66-479
   phytenal: C20H38O + NAD(+) + H2O <-> phytenate: C20H37O2 + NADH(2-) + 2 H(+)  (intracellular)

276. 3-methyl-2-oxobutanoate:NAD+ oxidoreductase (CoA-mehtylpropanoylating) (MNXR3956_i), EC 1.2.1.25
   CoA + 3-methyl-2-oxobutanoate + NAD(+) <-> NADH(2-) + CO(2) + isobutyryl-CoA  (intracellular)
   Genes: MetaCyc_GHK6_65_MONOMER

277. MNXR61463_i, EC 1.2.4.4
   H(+) + 3-methyl-2-oxobutanoate + an [apo BCAA dehydrogenase E2 protein] N6-lipoyl-L-lysine <-> an [apo BCAA dehydrogenase E2 protein] N6-S-[2-methylpropanoyl]dihydrolipoyl-L-lysine + CO(2)  (intracellular)

278. MNXR19382_i, EC 2.3.1.168
   isobutyryl-CoA + an [apo BCAA dehydrogenase E2 protein] N6-dihydrolipoyl-L-lysine <-> an [apo BCAA dehydrogenase E2 protein] N6-S-[2-methylpropanoyl]dihydrolipoyl-L-lysine + CoA  (intracellular)

279. 4-(phosphonooxy)threonine:NAD oxidoreductase (MNXR16307_i), EC 1.1.1.262
   NADH(2-) + 3-ammonio-2-oxopropyl phosphate(1-) + CO(2) <-> 4-(phosphonooxy)-L-threonine + NAD(+)  (intracellular)
   Genes: MetaCyc_GHK6_3383_MONOMER

280. MNXR21502_i, EC 1.1.1.-
   H(+) + NADH(2-) + 3-dehydrocholate <-> cholate + NAD(+)  (intracellular)

281. 3alpha,7alpha,12alpha-trihydroxy-5beta-cholanate:NADP+ 12-oxidoreductase (MNXR7088_i), EC 1.1.1.176
   H(+) + 3alpha,7alpha-dihydroxy-12-oxo-5beta-cholanate + NADPH <-> cholate + NADP(+)  (intracellular)

282. 3alpha,7alpha,12alpha-Trihydroxy-5beta-cholanate:NAD+ 7-oxidoreductase (MNXR6858_i), EC 1.1.1.159
   H(+) + NADH(2-) + 3alpha,12alpha-dihydroxy-7-oxo-5beta-cholanate <-> cholate + NAD(+)  (intracellular)

283. MNXR22552_i, EC 1.1.1.-
   NADH(2-) + CO(2) + D-ribulose 5-phosphate(2-) <-> 6-phosphonatooxy-D-gluconate + NAD(+)  (intracellular)

284. MNXR62693_i, EC 1.2.1.-
   4 H(+) + NADH(2-) + 3-oxocholest-4-en-26-oate <-> 3-oxocholest-4-en-26-al + H2O + NAD(+)  (intracellular)
   Genes: MetaCyc_GHK6_7222_MONOMER

285. MNXR62694_i, EC 1.1.1.-
   H(+) + NADH(2-) + dioxygen + 3-oxocholest-4-en-26-ol <-> 3-oxocholest-4-en-26-al + 2 H2O + NAD(+)  (intracellular)
   Genes: MetaCyc_GHK6_7222_MONOMER

286. MNXR22320_i, EC 1.1.1.35
   H(+) + NADH(2-) + 3,24-dioxocholest-4-en-26-oyl-CoA <-> NAD(+) + 24-hydroxy-3-oxocholest-4-en-26-oyl-CoA  (intracellular)

287. MNXR22319_i, EC 4.2.1.-
   H2O + 3-oxocholest-4,24-dien-26-oyl-CoA <-> 24-hydroxy-3-oxocholest-4-en-26-oyl-CoA  (intracellular)

288. MNXR22345_i, EC 1.1.1.35
   H(+) + NADH(2-) + 3-[(3aS,4S,5R,7aS)-5-hydroxy-7a-methyl-1-oxo-octahydro-1H-inden-4-yl]-3-oxopropanoyl-CoA <-> NAD(+) + 3-[(3aS,4S,5R,7aS)-5-hydroxy-7a-methyl-1-oxo-octahydro-1H-inden-4-yl]-3-hydroxypropanoyl-CoA  (intracellular)

289. MNXR22344_i, EC 4.2.1.-
   H2O + (2E)-3-[(3aS,4S,5R,7aS)-5-hydroxy-7a-methyl-1-oxo-octahydro-1H-inden-4-yl]prop-2-enoyl-CoA <-> 3-[(3aS,4S,5R,7aS)-5-hydroxy-7a-methyl-1-oxo-octahydro-1H-inden-4-yl]-3-hydroxypropanoyl-CoA  (intracellular)

290. MNXR62675_i, EC 1.2.1.-
   H(+) + NADH(2-) + propanoyl-CoA <-> CoA + NAD(+) + propanal  (intracellular)
   Genes: MetaCyc_GHK6_3025_MONOMER

291. MNXR22364_i, EC 1.2.1.-
   2 H(+) + NADH(2-) + 3-oxo-24-ethyl-cholest-4-en-26-oate <-> 3-oxo-24-ethyl-26-al-cholest-4-ene + H2O + NAD(+)  (intracellular)

292. MNXR22365_i, EC 1.1.1.-
   H(+) + NADH(2-) + 3-oxo-24-ethyl-26-al-cholest-4-ene <-> 3-oxo-24-ethyl-26-hydroxy-cholest-4-ene + NAD(+)  (intracellular)

293. MNXR22366_i, EC 1.14.13.-
   H(+) + NADH(2-) + 3-oxo-24-ethyl-cholest-4-ene + dioxygen <-> 3-oxo-24-ethyl-26-hydroxy-cholest-4-ene + H2O + NAD(+)  (intracellular)

294. MNXR62107_i, EC 1.8.1.-
   H2O + NAD(+) + a primary alcohol <-> H(+) + NADH(2-) + alkyl hydroperoxide  (intracellular)
   Genes: MetaCyc_GHK6_1116_MONOMER or MetaCyc_GHK6_1117_MONOMER or MetaCyc_GHK6_1647_MONOMER or MetaCyc_GHK6_2975_MONOMER or MetaCyc_GHK6_3706_MONOMER or MetaCyc_GHK6_4447_MONOMER or MetaCyc_GHK6_4542_MONOMER or MetaCyc_GHK6_5851_MONOMER or MetaCyc_GHK6_6340_MONOMER or MetaCyc_GHK6_7327_MONOMER or MetaCyc_GHK6_7620_MONOMER or MetaCyc_GHK6_8070_MONOMER or MetaCyc_GHK6_8975_MONOMER

295. MNXR9877_i, EC 3.6.1.18, 3.6.1.22, 3.6.1.9
   2 H(+) + AMP + NMNH <-> NADH(2-) + H2O  (intracellular)
   Genes: MetaCyc_GHK6_1950_MONOMER or MetaCyc_GHK6_2361_MONOMER or MetaCyc_GHK6_2422_MONOMER

296. MNXR37719_i, EC 1.5.1.-
   5,6,7,8-tetrahydrobiopterin + NAD(+) <-> H(+) + NADH(2-) + 7,8-dihydrobiopterin  (intracellular)

297. MNXR37718_i, EC 4.2.1.96
   4a-hydroxytetrahydrobiopterin <-> H2O + 7,8-dihydrobiopterin  (intracellular)
   Genes: MetaCyc_GHK6_2370_MONOMER

298. MNXR20704_i, EC 1.2.1.3
   H2O + octanal + NAD(+) <-> 2 H(+) + NADH(2-) + octanoate  (intracellular)
   Genes: MetaCyc_GHK6_741_MONOMER or MetaCyc_GHK6_1549_MONOMER or MetaCyc_GHK6_1778_MONOMER or MetaCyc_GHK6_1784_MONOMER or MetaCyc_GHK6_1794_MONOMER or MetaCyc_GHK6_2430_MONOMER or MetaCyc_GHK6_2592_MONOMER or MetaCyc_GHK6_2681_MONOMER or MetaCyc_GHK6_2943_MONOMER or MetaCyc_GHK6_3684_MONOMER or MetaCyc_GHK6_3859_MONOMER or MetaCyc_GHK6_4106_MONOMER or MetaCyc_GHK6_4110_MONOMER or MetaCyc_GHK6_4307_MONOMER or MetaCyc_GHK6_4351_MONOMER or MetaCyc_GHK6_4369_MONOMER or MetaCyc_GHK6_4615_MONOMER or MetaCyc_GHK6_4645_MONOMER or MetaCyc_GHK6_5039_MONOMER or MetaCyc_GHK6_5519_MONOMER or MetaCyc_GHK6_5739_MONOMER or MetaCyc_GHK6_5769_MONOMER or MetaCyc_GHK6_5864_MONOMER or MetaCyc_GHK6_6377_MONOMER or MetaCyc_GHK6_6762_MONOMER or MetaCyc_GHK6_7212_MONOMER or MetaCyc_GHK6_8363_MONOMER or MetaCyc_GHK6_8364_MONOMER or MetaCyc_GHK6_8458_MONOMER or MetaCyc_GHK6_8502_MONOMER or MetaCyc_GHK6_8740_MONOMER

299. MNXR26379_i, EC 1.17.1.4
   2 H(+) + NADH(2-) + urate <-> 9H-xanthine + H2O + NAD(+)  (intracellular)
   Genes: MetaCyc_GHK6_2181_MONOMER

300. MNXR23934_i, EC 1.3.1.9
   H(+) + NADH(2-) + a trans-octadec-2-enoyl-[acp] <-> a stearoyl-[acp] + NAD(+)  (intracellular)

301. MNXR63775_i, EC 3.1.2.14
   H2O + a stearoyl-[acp] <-> H(+) + stearate + holo-[acyl-carrier protein]  (intracellular)

302. MNXR62757_i, EC 2.3.1.181
   holo-[acyl-carrier protein] + a [glycine-cleavage complex H protein] N6-octanoyl-L-lysine <-> an octanoyl-[acp] + glycine cleavage system lipoyl carrier  (intracellular)
   Genes: MetaCyc_GHK6_7071_MONOMER

303. MNXR63794_i, EC 2.3.1.41
   H(+) + an octanoyl-[acp] + malonyl-CoA <-> CoA + CO(2) + a 3-oxo-decanoyl-[acp]  (intracellular)
   Genes: MetaCyc_GHK6_9588_MONOMER or MetaCyc_GHK6_9595_MONOMER or MetaCyc_GHK6_2328_MONOMER or MetaCyc_GHK6_2329_MONOMER or MetaCyc_GHK6_2644_MONOMER or MetaCyc_GHK6_3049_MONOMER or MetaCyc_GHK6_3063_MONOMER or MetaCyc_GHK6_3589_MONOMER or MetaCyc_GHK6_3593_MONOMER or MetaCyc_GHK6_3714_MONOMER or MetaCyc_GHK6_3751_MONOMER or MetaCyc_GHK6_3752_MONOMER or MetaCyc_GHK6_3753_MONOMER or MetaCyc_GHK6_3754_MONOMER or MetaCyc_GHK6_3755_MONOMER or MetaCyc_GHK6_3756_MONOMER or MetaCyc_GHK6_3760_MONOMER or MetaCyc_GHK6_3764_MONOMER or MetaCyc_GHK6_3765_MONOMER or MetaCyc_GHK6_3766_MONOMER or MetaCyc_GHK6_3952_MONOMER or MetaCyc_GHK6_3953_MONOMER or MetaCyc_GHK6_3954_MONOMER or MetaCyc_GHK6_3958_MONOMER or MetaCyc_GHK6_4545_MONOMER or MetaCyc_GHK6_4546_MONOMER or MetaCyc_GHK6_4787_MONOMER or MetaCyc_GHK6_5025_MONOMER or MetaCyc_GHK6_5026_MONOMER or MetaCyc_GHK6_5179_MONOMER or MetaCyc_GHK6_5181_MONOMER or MetaCyc_GHK6_5182_MONOMER or MetaCyc_GHK6_5183_MONOMER or MetaCyc_GHK6_5184_MONOMER or MetaCyc_GHK6_5220_MONOMER or MetaCyc_GHK6_5222_MONOMER or MetaCyc_GHK6_5663_MONOMER or MetaCyc_GHK6_5664_MONOMER or MetaCyc_GHK6_5665_MONOMER or MetaCyc_GHK6_5666_MONOMER or MetaCyc_GHK6_6096_MONOMER or MetaCyc_GHK6_6097_MONOMER or MetaCyc_GHK6_6369_MONOMER or MetaCyc_GHK6_6370_MONOMER or MetaCyc_GHK6_6380_MONOMER or MetaCyc_GHK6_7805_MONOMER or MetaCyc_GHK6_7806_MONOMER or MetaCyc_GHK6_7808_MONOMER or MetaCyc_GHK6_7809_MONOMER or MetaCyc_GHK6_7810_MONOMER or MetaCyc_GHK6_7811_MONOMER or MetaCyc_GHK6_7812_MONOMER or MetaCyc_GHK6_7813_MONOMER or MetaCyc_GHK6_7814_MONOMER or MetaCyc_GHK6_8005_MONOMER or MetaCyc_GHK6_8011_MONOMER or MetaCyc_GHK6_8013_MONOMER or MetaCyc_GHK6_8014_MONOMER or MetaCyc_GHK6_8015_MONOMER or MetaCyc_GHK6_8619_MONOMER or MetaCyc_GHK6_8622_MONOMER or MetaCyc_GHK6_8623_MONOMER or MetaCyc_GHK6_8624_MONOMER

304. MNXR37882_i, EC 2.3.1.41
   CO(2) + a 3-oxo-decanoyl-[acp] + holo-[acyl-carrier protein] <-> an octanoyl-[acp] + a malonyl-[acp]  (intracellular)

305. MNXR19386_i, EC 2.3.1.180
   CoA + CO(2) + an acetoacetyl-[acp] <-> acetyl-CoA(4-) + a malonyl-[acp]  (intracellular)
   Genes: MetaCyc_GHK6_1353_MONOMER or MetaCyc_GHK6_3584_MONOMER or MetaCyc_GHK6_4786_MONOMER or MetaCyc_GHK6_5504_MONOMER or MetaCyc_GHK6_7346_MONOMER or MetaCyc_GHK6_7348_MONOMER or MetaCyc_GHK6_7578_MONOMER or MetaCyc_GHK6_8010_MONOMER

306. MNXR37931_i
   a cis-Δ3-decenoyl-[acp] + a malonyl-[acp] <-> a 3-oxo-cis-Δ5-dodecenoyl-[acp] + CO(2) + holo-[acyl-carrier protein]  (intracellular)
   Genes: MetaCyc_GHK6_9595_MONOMER or MetaCyc_GHK6_1353_MONOMER or MetaCyc_GHK6_3584_MONOMER or MetaCyc_GHK6_4786_MONOMER or MetaCyc_GHK6_5504_MONOMER or MetaCyc_GHK6_7346_MONOMER or MetaCyc_GHK6_7348_MONOMER or MetaCyc_GHK6_7578_MONOMER or MetaCyc_GHK6_8010_MONOMER

307. MNXR24130_i, EC 1.1.1.100
   H(+) + a 3-oxo-cis-Δ5-dodecenoyl-[acp] + NADPH <-> a 3R-hydroxy cis Δ5-dodecenoyl-[acp] + NADP(+)  (intracellular)
   Genes: MetaCyc_GHK6_6699_MONOMER or MetaCyc_GHK6_8000_MONOMER or MetaCyc_GHK6_8616_MONOMER

308. MNXR24131_i, EC 4.2.1.59
   a trans-Δ3-cis-Δ5-dodecenoyl-[acp] + H2O <-> a 3R-hydroxy cis Δ5-dodecenoyl-[acp]  (intracellular)

309. MNXR62759_i
   H(+) + NADPH + 5-dehydro-4-deoxy-D-glucuronate <-> 2-dehydro-3-deoxy-D-gluconate + NADP(+)  (intracellular)

310. MNXR3146_i, EC 1.1.1.86
   H(+) + (S)-2-hydroxy-2-ethyl-3-oxobutanoate + NADPH <-> (2R,3R)-2,3-dihydroxy-3-methylpentanoate + NADP(+)  (intracellular)
   Genes: MetaCyc_GHK6_1643_MONOMER

311. MNXR63284_i, EC 1.1.1.36
   H(+) + NADPH + acetoacetyl-CoA <-> (R)-3-hydroxybutanoyl-CoA(4-) + NADP(+)  (intracellular)
   Genes: MetaCyc_GHK6_3130_MONOMER

312. MNXR62515_i, EC 1.17.1.-
   H(+) + an NDP-4-dehydro-6-deoxy-α-D-glucose + NADPH <-> an NDP-4-dehydro-2,6-dideoxy-α-D-glucose + H2O + NADP(+)  (intracellular)
   Genes: MetaCyc_GHK6_3603_MONOMER

313. MNXR21844_i, EC 1.1.1.-
   H(+) + an NDP-2,6-dideoxy-D-threo-4-hexulose + NADP(+) <-> an NDP-4-dehydro-2,6-dideoxy-α-D-glucose + NADPH  (intracellular)

314. MNXR32099_i, EC 1.3.1.54
   H(+) + NADPH + precorrin-6A <-> NADP(+) + precorrin-6B  (intracellular)
   Genes: MetaCyc_GHK6_3573_MONOMER

315. Secondary alcohol:NADP+ oxidoreductase (MNXR7089_i), EC 1.1.1.184
   H(+) + NADPH + ketone <-> a secondary alcohol + NADP(+)  (intracellular)
   Genes: MetaCyc_GHK6_3191_MONOMER

316. Secondary_alcohol:NAD+ oxidoreductase (MNXR8926_i), EC 1.1.1.1, 1.1.1.-
   H(+) + NADH(2-) + ketone <-> a secondary alcohol + NAD(+)  (intracellular)
   Genes: MetaCyc_GHK6_302_MONOMER or MetaCyc_GHK6_1372_MONOMER or MetaCyc_GHK6_2128_MONOMER or MetaCyc_GHK6_2685_MONOMER or MetaCyc_GHK6_2990_MONOMER or MetaCyc_GHK6_3282_MONOMER or MetaCyc_GHK6_3887_MONOMER or MetaCyc_GHK6_4024_MONOMER or MetaCyc_GHK6_4043_MONOMER or MetaCyc_GHK6_4250_MONOMER or MetaCyc_GHK6_4324_MONOMER or MetaCyc_GHK6_4352_MONOMER or MetaCyc_GHK6_4583_MONOMER or MetaCyc_GHK6_4590_MONOMER or MetaCyc_GHK6_4616_MONOMER or MetaCyc_GHK6_4797_MONOMER or MetaCyc_GHK6_5798_MONOMER or MetaCyc_GHK6_5983_MONOMER or MetaCyc_GHK6_5987_MONOMER or MetaCyc_GHK6_6278_MONOMER or MetaCyc_GHK6_6378_MONOMER or MetaCyc_GHK6_6504_MONOMER or MetaCyc_GHK6_6528_MONOMER or MetaCyc_GHK6_7085_MONOMER or MetaCyc_GHK6_7293_MONOMER or MetaCyc_GHK6_7388_MONOMER or MetaCyc_GHK6_7785_MONOMER or MetaCyc_GHK6_8149_MONOMER or MetaCyc_GHK6_8179_MONOMER or MetaCyc_GHK6_8277_MONOMER or MetaCyc_GHK6_8594_MONOMER

317. MNXR20330_i, EC 1.3.1.9
   H(+) + NADH(2-) + a trans-2-enoyl-[acyl-carrier protein] <-> a 2,3,4-saturated fatty acyl-[acp] + NAD(+)  (intracellular)

318. MNXR20331_i, EC 1.3.1.10
   H(+) + a trans-2-enoyl-[acyl-carrier protein] + NADPH <-> NADP(+) + a 2,3,4-saturated fatty acyl-[acp]  (intracellular)

319. MNXR36837_i, EC 2.3.1.41
   CO(2) + a 3-oxoacyl-[acp] + holo-[acyl-carrier protein] <-> a 2,3,4-saturated fatty acyl-[acp] + a malonyl-[acp]  (intracellular)
   Genes: MetaCyc_GHK6_1353_MONOMER or MetaCyc_GHK6_3584_MONOMER or MetaCyc_GHK6_4786_MONOMER or MetaCyc_GHK6_5504_MONOMER or MetaCyc_GHK6_7346_MONOMER or MetaCyc_GHK6_7348_MONOMER or MetaCyc_GHK6_7578_MONOMER or MetaCyc_GHK6_8010_MONOMER

320. MNXR62017_i, EC 2.3.1.39
   H(+) + holo-[acyl-carrier protein] + malonyl-CoA <-> CoA + a malonyl-[acp]  (intracellular)

321. MNXR62388_i, EC 2.3.1.180
   a 3-oxo-glutaryl-[acp] methyl ester + CoA + CO(2) <-> a malonyl-[acp] + malonyl-CoA methyl ester  (intracellular)

322. MNXR36778_i, EC 2.3.1.179
   a 3-oxo-cis-vaccenoyl-[acp] + CO(2) + holo-[acyl-carrier protein] <-> a palmitoleoyl-[acp] + a malonyl-[acp]  (intracellular)

323. MNXR37888_i, EC 3.1.2.14
   H2O + a palmitoleoyl-[acp] <-> H(+) + holo-[acyl-carrier protein] + palmitoleate  (intracellular)

324. MNXR37201_i, EC 2.3.1.-
   holo-[acyl-carrier protein] + Kdo2-lipid A(6-) <-> (KDO)2-(lauroyl)-lipid IVA + a myristoyl-[acp]  (intracellular)
   Genes: MetaCyc_GHK6_2816_MONOMER

325. MNXR37885_i, EC 2.3.1.41
   CO(2) + a 3-oxo-palmitoyl-[acp] + holo-[acyl-carrier protein] <-> a myristoyl-[acp] + a malonyl-[acp]  (intracellular)

326. MNXR63797_i, EC 2.3.1.41
   H(+) + a myristoyl-[acp] + malonyl-CoA <-> CoA + CO(2) + a 3-oxo-palmitoyl-[acp]  (intracellular)
   Genes: MetaCyc_GHK6_9588_MONOMER or MetaCyc_GHK6_9595_MONOMER or MetaCyc_GHK6_2328_MONOMER or MetaCyc_GHK6_2329_MONOMER or MetaCyc_GHK6_2644_MONOMER or MetaCyc_GHK6_3049_MONOMER or MetaCyc_GHK6_3063_MONOMER or MetaCyc_GHK6_3589_MONOMER or MetaCyc_GHK6_3593_MONOMER or MetaCyc_GHK6_3714_MONOMER or MetaCyc_GHK6_3751_MONOMER or MetaCyc_GHK6_3752_MONOMER or MetaCyc_GHK6_3753_MONOMER or MetaCyc_GHK6_3754_MONOMER or MetaCyc_GHK6_3755_MONOMER or MetaCyc_GHK6_3756_MONOMER or MetaCyc_GHK6_3760_MONOMER or MetaCyc_GHK6_3764_MONOMER or MetaCyc_GHK6_3765_MONOMER or MetaCyc_GHK6_3766_MONOMER or MetaCyc_GHK6_3952_MONOMER or MetaCyc_GHK6_3953_MONOMER or MetaCyc_GHK6_3954_MONOMER or MetaCyc_GHK6_3958_MONOMER or MetaCyc_GHK6_4545_MONOMER or MetaCyc_GHK6_4546_MONOMER or MetaCyc_GHK6_4787_MONOMER or MetaCyc_GHK6_5025_MONOMER or MetaCyc_GHK6_5026_MONOMER or MetaCyc_GHK6_5179_MONOMER or MetaCyc_GHK6_5181_MONOMER or MetaCyc_GHK6_5182_MONOMER or MetaCyc_GHK6_5183_MONOMER or MetaCyc_GHK6_5184_MONOMER or MetaCyc_GHK6_5220_MONOMER or MetaCyc_GHK6_5222_MONOMER or MetaCyc_GHK6_5663_MONOMER or MetaCyc_GHK6_5664_MONOMER or MetaCyc_GHK6_5665_MONOMER or MetaCyc_GHK6_5666_MONOMER or MetaCyc_GHK6_6096_MONOMER or MetaCyc_GHK6_6097_MONOMER or MetaCyc_GHK6_6369_MONOMER or MetaCyc_GHK6_6370_MONOMER or MetaCyc_GHK6_6380_MONOMER or MetaCyc_GHK6_7805_MONOMER or MetaCyc_GHK6_7806_MONOMER or MetaCyc_GHK6_7808_MONOMER or MetaCyc_GHK6_7809_MONOMER or MetaCyc_GHK6_7810_MONOMER or MetaCyc_GHK6_7811_MONOMER or MetaCyc_GHK6_7812_MONOMER or MetaCyc_GHK6_7813_MONOMER or MetaCyc_GHK6_7814_MONOMER or MetaCyc_GHK6_8005_MONOMER or MetaCyc_GHK6_8011_MONOMER or MetaCyc_GHK6_8013_MONOMER or MetaCyc_GHK6_8014_MONOMER or MetaCyc_GHK6_8015_MONOMER or MetaCyc_GHK6_8619_MONOMER or MetaCyc_GHK6_8622_MONOMER or MetaCyc_GHK6_8623_MONOMER or MetaCyc_GHK6_8624_MONOMER